One subsystem of ER (cumbof/muODE), a genome-scale metabolic model of an organism or community that the file does not name: 14 reactions and 9 genes.

- CTP + 2-C-methyl-D-erythritol4-phosphate <-> PPi + 4--cytidine5-diphospho-2-C-methyl-D-erythritol in the cytosol. CTP: 2-C-Methyl-D-erythritol 4-phosphate cytidylyltransferase (EC 2.7.7.60), encoded by CP001107_1_731.
- ATP + 4--cytidine5-diphospho-2-C-methyl-D-erythritol -> H+ + ADP + 2-phospho-4--cytidine5-diphospho-2-C-methyl-D-erythritol in the cytosol. ATP:4-(Cytidine 5'-diphospho)-2-C-methyl-D-erythritol 2-phosphotransferase (EC 2.7.1.148), encoded by CP001107_1_858.
- 2-phospho-4--cytidine5-diphospho-2-C-methyl-D-erythritol -> CMP + 2-C-methyl-D-erythritol2-4-cyclodiphosphate in the cytosol. 2-Phospho-4-(cytidine 5'-diphospho)-2-C-methyl-D-erythritol CMP-lyase (cyclizing) (EC 4.6.1.12), encoded by CP001107_1_1256.
- 2-C-methyl-D-erythritol2-4-cyclodiphosphate + Protein dithiol -> H2O + 1-Hydroxy-2-methyl-2-butenyl 4-diphosphate + Protein disulfide in the cytosol. (E)-4-hydroxy-3-methylbut-2-en-1-yl-diphosphate:protein-disulfide (EC 1.17.7.1), encoded by CP001107_1_1545.
- H+ + NADPH + 1-Hydroxy-2-methyl-2-butenyl 4-diphosphate -> H2O + NADP + Isopentenyldiphosphate in the cytosol. isopentenyl-diphosphate:NAD(P)+ oxidoreductase (EC 1.17.7.4), encoded by CP001107_1_1422.
- Isopentenyldiphosphate <-> DMAPP in the cytosol. Isopentenyl-diphosphate delta3-delta2-isomerase (EC 5.3.3.2), no gene assigned.
- H2O + NAD + DMAPP -> H+ + NADH + 1-Hydroxy-2-methyl-2-butenyl 4-diphosphate in the cytosol. 1-hydroxy-2-methyl-2-(E)-butenyl 4-diphosphate reductase (dmpp) (EC 1.17.7.4), encoded by CP001107_1_1422.
- H+ + NADPH + 1-Hydroxy-2-methyl-2-butenyl 4-diphosphate -> H2O + NADP + DMAPP in the cytosol. dimethyallyl diphosphate:NADP+ oxidoreductase (EC 1.17.7.4), encoded by CP001107_1_1422.
- H+ + NADH + 1-Hydroxy-2-methyl-2-butenyl 4-diphosphate -> H2O + NAD + Isopentenyldiphosphate in the cytosol. isopentenyl-diphosphate:NAD+ oxidoreductase (EC 1.17.7.4), encoded by CP001107_1_1422.
- 2 H+ + 2-C-methyl-D-erythritol2-4-cyclodiphosphate + 2 Reducedferredoxin -> H2O + 1-Hydroxy-2-methyl-2-butenyl 4-diphosphate + 2 Oxidizedferredoxin in the cytosol. (E)-4-hydroxy-3-methylbut-2-enyl-diphosphate synthase (EC 1.17.7.3), encoded by CP001107_1_1545.
- H+ + Pyruvate + Glyceraldehyde3-phosphate -> CO2 + 1-deoxy-D-xylulose5-phosphate in the cytosol. 1-Deoxy-D-xylulose-5-phosphate pyruvate-lyase (carboxylating) (EC 2.2.1.7), encoded by CP001107_1_1510 or CP001107_1_1959.
- NADP + 2-C-methyl-D-erythritol4-phosphate <-> H+ + NADPH + 1-deoxy-D-xylulose5-phosphate in the cytosol. 1-Deoxy-D-xylulose-5-phosphate isomeroreductase (EC 1.1.1.267), encoded by CP001107_1_1547.
- Acetyl-CoA + dTDP-4-amino-4,6-dideoxy-D-galactose -> H+ + CoA + dTDP-4-acetamido-4,6-dideoxy-D-galactose in the cytosol. dTDP-4-amino-4,6-dideoxy-D-glucose acetyltransferase (EC 4.6.1.12), encoded by CP001107_1_1256 or CP001107_1_2788.
- Isopentenyl phosphate <-> DMAP in the cytosol. Isopentenyl phosphate isomerase (EC 5.3.3.2), no gene assigned.

Subsystem: methylerythritol phosphate pathway II